Phosphatidylethanolamine Biosynthesis PE(20:0/20:5(5Z,8Z,10E,14Z,17Z)-OH(12)) (SMP0127350)

Organism: Homo sapiens
Category: Metabolite Pathway / Metabolic

Description
Phosphatidylethanolamines (PE) are a class of phospholipids that incorporate a phosphoric acid headgroup into a diacylglycerol backbone. They are the second most abundant phospholipid in eukaryotic cell membranes, and contrary to phosphatidylcholine, it is concentrated with phosphatidylserine in the cell membrane's inner leaflet. In Homo sapiens, there exist two phosphatidylethanolamine biosynthesis pathways. In the visualization, all enzymes that are dark green in colour are membrane-localized. The first pathway synthesizes phosphatidylethanolamine from ethanolamine via the Kennedy pathway. First, the cytosol-localized enzyme choline/ethanolamine kinase catalyzes the conversion of choline into phosphocholine. Second, choline-phosphate cytidylyltransferase, localized to the endoplasmic reticulum membrane, catalyzes the conversion of phosphocholine to CDP-choline. Last, choline/ethanolaminephosphotransferase catalyzes phosphatidylcholine biosynthesis from CDP-choline. It requires either magnesium or manganese ions as cofactors. Phosphatidylethanolamine is also synthesized from phosphatidylserine at the mitochondrial inner membrane by phosphatidylserine decarboxylase. Phosphatidylserine, itself, is synthesized using a base-exchange reaction with phosphatidylcholine. This reaction is catalyzed by phosphatidylserine synthase which is located in the endoplasmic reticulum membrane.

Proteins
Choline/ethanolamine kinase (CHKB, Q9Y259); Ethanolamine-phosphate cytidylyltransferase (PCYT2, Q99447); PhosphatidylSerine SYnthase; Choline/EthanolaminePhosphoTransferase

Genes in the diagram
CHKA, PTDSS1, PISD, CEPT1

Metabolites
Adenosine diphosphate; Adenosine triphosphate; Carbon dioxide; CDP-ethanolamine; Choline; Cytidine monophosphate; Cytidine triphosphate; Ethanolamine; Hydrogen Ion; L-Serine; O-Phosphoethanolamine; Phosphatidylcholine; Pyrophosphate

Reactions among these elements
1. Ethanolamine + Adenosine triphosphate => O-Phosphoethanolamine + Adenosine diphosphate + Hydrogen Ion; catalyst: Choline/ethanolamine kinase (CHKA)
2. Cytidine triphosphate + O-Phosphoethanolamine => Pyrophosphate + CDP-ethanolamine; catalyst: Ethanolamine-phosphate cytidylyltransferase (PCYT2)

References
PMID 22791820, PMID 10893425, PMID 19915674, PMID 1618328, PMID 16554811, PMID 15489334, PMID 9083101, PMID 14702039